Glutathione Metabolism (SMP0405097)

Organism: Bacteroides sp. 3_1_19
Category: Metabolite Pathway / Metabolic
Propagated by homology from SMP0000853

Description:
The biosynthesis of glutathione starts with the introduction of L-glutamic acid through either a glutamate:sodium symporter, glutamate / aspartate : H+ symporter GltP or a glutamate / aspartate ABC transporter. Once in the cytoplasm, L-glutamice acid reacts with L-cysteine through an ATP glutamate-cysteine ligase resulting in gamma-glutamylcysteine. This compound reacts which Glycine through an ATP driven glutathione synthetase thus catabolizing Glutathione. This compound is metabolized through a spontaneous reaction with an oxidized glutaredoxin resulting in a reduced glutaredoxin and an oxidized glutathione. This compound is reduced by a NADPH glutathione reductase resulting in a glutathione. Glutathione can then be degraded into various different glutathione containing compounds by reacting with a napthalene or Bromobenzene-2,3-oxide through a glutathione S-transferase.